L_lactis_NZ9000 (DriesClose/Validation-PaRMMoSaHN): TCA cycle I (prokaryotic)
Organism: an organism or community that the file does not name
24 reactions and 4 genes.

reaction | equation | compartment | EC | gene rule | PMID
acetyl-CoA:oxaloacetate C-acetyltransferase (thioester-hydrolysing) | H2O + Acetyl-CoA + Oxaloacetate -> H+ + CoA + Citrate | cytosol | 2.3.3.3, 2.3.3.16, 2.3.3.1, 4.1.3.7 | KDHFCO_03375 | -
citrate hydroxymutase | Citrate <-> Isocitrate | cytosol | 4.2.1.3, 4.2.1.4 | KDHFCO_03380 | -
Isocitrate:NADP+ oxidoreductase (decarboxylating) | NADP + Isocitrate -> CO2 + 2-Oxoglutarate + NADPH | cytosol | 1.1.1.42 | KDHFCO_03385 | -
Isocitrate:NADP+ oxidoreductase (decarboxylating) | NADP + Isocitrate <-> H+ + NADPH + Oxalosuccinate | cytosol | 1.1.1.42 | KDHFCO_03385 | -
oxalosuccinate carboxy-lyase (2-oxoglutarate-forming) | H+ + Oxalosuccinate -> CO2 + 2-Oxoglutarate | cytosol | 1.1.1.42 | KDHFCO_03385 | -
Isocitrate:NADP+ oxidoreductase | NADP + D-threo-Isocitric acid <-> H+ + NADPH + Oxalosuccinate | cytosol | 1.1.1.42 | KDHFCO_03385 | -
Isocitrate:NADP+ oxidoreductase | NADP + D-erythro-Isocitric acid <-> H+ + NADPH + Oxalosuccinate | cytosol | 1.1.1.42 | KDHFCO_03385 | -
isocitrate hydro-lyase (cis-aconitate-forming) | Isocitrate <-> H2O + cis-Aconitate | cytosol | 4.2.1.3, 4.2.1.4 | KDHFCO_03380 | -
citrate hydro-lyase (cis-aconitate-forming) | Citrate <-> H2O + cis-Aconitate | cytosol | 4.2.1.3, 4.2.1.4 | KDHFCO_03380 | -
isocitrate hydro-lyase (cis-aconitate-forming) | D-threo-Isocitric acid <-> H2O + cis-Aconitate | cytosol | 4.2.1.3, 4.2.1.4 | KDHFCO_03380 | -
isocitrate hydro-lyase (cis-aconitate-forming) | D-erythro-Isocitric acid <-> H2O + cis-Aconitate | cytosol | 4.2.1.3, 4.2.1.4 | KDHFCO_03380 | -
citrate hydroxymutase | Citrate <-> D-threo-Isocitric acid | cytosol | 4.2.1.3, 4.2.1.4 | KDHFCO_03380 | -
Isocitrate:NADP+ oxidoreductase (decarboxylating) | NADP + D-threo-Isocitric acid -> CO2 + 2-Oxoglutarate + NADPH | cytosol | 1.1.1.42 | KDHFCO_03385 | -
citrate hydroxymutase | Citrate <-> D-erythro-Isocitric acid | cytosol | 4.2.1.3, 4.2.1.4 | KDHFCO_03380 | -
Isocitrate:NADP+ oxidoreductase (decarboxylating) | NADP + D-erythro-Isocitric acid -> CO2 + 2-Oxoglutarate + NADPH | cytosol | 1.1.1.42 | KDHFCO_03385 | -
(S)-malate hydro-lyase (fumarate-forming) | L-Malate <-> H2O + Fumarate | cytosol | 4.2.1.2 | - | -
fumarate reductase | Fumarate + Menaquinol 8 -> Succinate + Menaquinone 8 | cytosol | 1.3.5.1 | KDHFCO_02040 | -
Succinate:CoA ligase (ADP-forming) | ATP + CoA + Succinate <-> Phosphate + ADP + Succinyl-CoA | cytosol | 6.2.1.5 | - | -
fumarate reductase complex (i.e. FRD, involved in anaerobic respiration, repressed in aerobic respiration) | Succinate + Ubiquinone-8 -> Fumarate + Ubiquinol-8 | cytosol | 1.3.5.1 | - | -
fumarate reductase | Fumarate + 2-Demethylmenaquinol 8 -> Succinate + 2-Demethylmenaquinone 8 | cytosol | 1.3.5.1 | KDHFCO_02040 | -
Succinic dehydrogenase | Succinate + Ubiquinone-6 -> Fumarate + Ubiquinol-6 | cytosol | 1.3.5.1 | - | -
succinate dehydrogenase (menaquinol 7:0 proton) | Fumarate [cytosol] + mql7 [extracellular space] <-> Succinate [cytosol] + Menaquinone 7 [extracellular space] | several | 1.3.5.1 | KDHFCO_02040 | -
succinate dehydrogenase (methylmenaquinol 7: 0proton) | Fumarate [cytosol] + methymenaquinol 7 [extracellular space] -> Succinate [cytosol] + methylmenaquinone 7 [extracellular space] | several | 1.3.5.1 | KDHFCO_02040 | -
Itaconate:CoA ligase (ADP-forming) | H+ + ATP + CoA + Itaconate <-> Phosphate + ADP + Itaconyl-CoA | cytosol | 6.2.1.5 | - | -

Genes: KDHFCO_03385, KDHFCO_03375, KDHFCO_03380, KDHFCO_02040